One subsystem of KBase model GCF_001444405.1, a genome-scale metabolic model of Pseudoalteromonas phenolica: 21 reactions and 34 genes.
The model file names no subsystems; reactions are grouped by the subsystem or pathway that their identifiers have in BiGG, VMH, KEGG or MetaCyc, so a group may be only a fragment of its pathway.

- ATP + Oxaloacetate -> ADP + CO2 + Phosphoenolpyruvate in the cytosol. ATP:oxaloacetate carboxy-lyase (transphosphorylating;phosphoenolpyruvate-forming) (EC 4.1.1.49), encoded by PP2015_RS15955.
- ATP + Pyruvate <-> ADP + Phosphoenolpyruvate + H+ in the cytosol. ATP:pyruvate 2-O-phosphotransferase (EC 2.7.1.40), encoded by PP2015_RS08390.
- 2-Phospho-D-glycerate <-> H2O + Phosphoenolpyruvate in the cytosol. 2-phospho-D-glycerate hydro-lyase (phosphoenolpyruvate-forming) (EC 4.2.1.11), encoded by PP2015_RS10675.
- NAD + L-Lactate <-> NADH + Pyruvate + H+ in the cytosol. (S)-Lactate:NAD+ oxidoreductase (EC 1.1.1.27), encoded by PP2015_RS12060 and PP2015_RS03970.
- Pyruvate + TPP + H+ -> CO2 + 2-Hydroxyethyl-ThPP in the cytosol. pyruvate:thiamin diphosphate acetaldehydetransferase (decarboxylating) (EC 1.2.4.1, 2.2.1.6, 4.1.1.1), encoded by (PP2015_RS16065 and PP2015_RS16070 and PP2015_RS21285 and PP2015_RS21280) or PP2015_RS12525.
- Lipoamide + 2-Hydroxyethyl-ThPP <-> TPP + S-Acetyldihydrolipoamide in the cytosol. 2-(alpha-Hydroxyethyl)thiamine diphosphate:lipoamide (EC 1.2.4.1), encoded by PP2015_RS12525.
- Acetyl-CoA + Dihydrolipoamide <-> CoA + S-Acetyldihydrolipoamide in the cytosol. acetyl-CoA:enzyme N6-(dihydrolipoyl)lysine S-acetyltransferase (EC 2.3.1.12), encoded by PP2015_RS12520.
- ADPglucose + glycogen(n-1) <-> ADP + Glycogen in the cytosol. glycogen synthase (ADPGlc) (EC 2.4.1.21), encoded by PP2015_RS21235.
- 2-Phospho-D-glycerate <-> 3-Phosphoglycerate in the cytosol. 2-Phospho-D-glycerate 2,3-phosphomutase (EC 5.4.2.1, 5.4.2.11, 5.4.2.12), encoded by PP2015_RS02850.
- ATP + 3-Phosphoglycerate <-> ADP + 1,3-Bisphospho-D-glycerate in the cytosol. ATP:3-phospho-D-glycerate 1-phosphotransferase (EC 2.7.2.3), encoded by PP2015_RS02760.
- NAD + Phosphate + Glyceraldehyde3-phosphate <-> NADH + H+ + 1,3-Bisphospho-D-glycerate in the cytosol. D-Glyceraldehyde-3-phosphate:NAD+ oxidoreductase(phosphorylating) (EC 1.2.1.12, 1.2.1.59), encoded by PP2015_RS08705 and PP2015_RS06495.
- NADPH + H+ + 1,3-Bisphospho-D-glycerate -> NADP + Phosphate + Glyceraldehyde3-phosphate in the cytosol. D-Glyceraldehyde-3-phosphate:NADP+ oxidoreductase(phosphorylating) (EC 1.2.1.13, 1.2.1.59), encoded by PP2015_RS09485.
- Glyceraldehyde3-phosphate <-> Glycerone-phosphate in the cytosol. D-glyceraldehyde-3-phosphate aldose-ketose-isomerase (EC 5.3.1.1), encoded by PP2015_RS06840.
- NAD + Ethanol <-> NADH + H+ + Acetaldehyde in the cytosol. Ethanol:NAD+ oxidoreductase (EC 1.1.1.1, 1.1.1.71), encoded by PP2015_RS11085 and PP2015_RS12310 and PP2015_RS04690 and PP2015_RS03490.
- H2O + NAD + Acetaldehyde -> NADH + Acetate + 2 H+ in the cytosol. Acetaldehyde:NAD+ oxidoreductase (EC 1.2.1.3, 1.2.1.5), encoded by PP2015_RS20955 and PP2015_RS09325 and PP2015_RS11145.
- ATP + CoA + Acetate <-> PPi + AMP + Acetyl-CoA + H+ in the cytosol. Acetate:CoA ligase (AMP-forming) (EC 6.2.1.1), encoded by PP2015_RS02715 and PP2015_RS02395.
- Glucose-1-phosphate <-> D-glucose-6-phosphate in the cytosol. alpha-D-Glucose 1-phosphate 1,6-phosphomutase (EC 5.4.2.2, 5.4.2.5), encoded by PP2015_RS08740.
- D-glucose-6-phosphate <-> beta-D-Glucose 6-phosphate in the cytosol. alpha-D-Glucose 6-phosphate ketol-isomerase (EC 5.1.3.15, 5.3.1.9), encoded by PP2015_RS06565.
- beta-D-Glucose 6-phosphate <-> D-fructose-6-phosphate in the cytosol. beta-D-Glucose 6-phosphate ketol-isomerase (EC 5.3.1.9), encoded by PP2015_RS06565.
- ATP + beta-D-Glucose <-> ADP + H+ + beta-D-Glucose 6-phosphate in the cytosol. ATP:beta-D-glucose 6-phosphotransferase (EC 2.7.1.1, 2.7.1.2), encoded by PP2015_RS18080 and PP2015_RS18055 and PP2015_RS10640.
- D-Glucose <-> beta-D-Glucose in the cytosol. D-glucose 1-epimerase (EC 5.1.3.3), encoded by PP2015_RS16645 and PP2015_RS03605.

Subsystem: Glycolysis / Gluconeogenesis